pyrimidine deoxyribonucleotides biosynthesis from CTP in an organism or community that the file does not name
Subsystem of filtered-Reactions.tbl (DriesClose/Validation-PaRMMoSaHN), a genome-scale metabolic model of an organism or community that the file does not name. It holds 32 reactions and 22 genes.

1. ATP phosphohydrolase (protein-secreting), EC 7.1.2.2, 3.6.3.14
   H2O + ATP => Phosphate + H+ + ADP  (cytosol)
   Genes: (MAHDIM_10025 and MAHDIM_10035) or MAHDIM_01930 or MAHDIM_01935 or MAHDIM_02195 or MAHDIM_02200 or MAHDIM_04295 or MAHDIM_04320 or MAHDIM_05785 or MAHDIM_05940 or MAHDIM_07255 or MAHDIM_07260 or MAHDIM_09680 or MAHDIM_09685 or MAHDIM_10005 or MAHDIM_10190
   KEGG R00086; MetaNetX MNXR96131

2. UDP phosphohydrolase, EC 3.6.1.6
   H2O + UDP => Phosphate + 2 H+ + UMP  (cytosol)
   Genes: MAHDIM_05940
   KEGG R00155; MetaNetX MNXR101931

3. UTP phosphohydrolase, EC 3.6.1.15
   H2O + UTP => Phosphate + H+ + UDP  (cytosol)
   Genes: MAHDIM_05940
   KEGG R00159; MetaNetX MNXR101933

4. GDP phosphohydrolase, EC 3.6.1.6
   H2O + GDP => Phosphate + 2 H+ + GMP  (cytosol)
   Genes: MAHDIM_05940
   KEGG R00328; MetaNetX MNXR101928

5. GTP phosphohydrolase (vesicle-releasing), EC 3.6.1.15
   H2O + GTP => Phosphate + H+ + GDP  (cytosol)
   Genes: MAHDIM_05940
   KEGG R00335; MetaNetX MNXR102043

6. CTP phosphohydrolase, EC 3.6.1.15
   H2O + CTP => Phosphate + H+ + CDP  (cytosol)
   Genes: MAHDIM_05940
   KEGG R00569; MetaNetX MNXR102045

7. CDP phosphohydrolase, EC 3.6.1.6
   H2O + CDP => Phosphate + 2 H+ + CMP  (cytosol)
   Genes: MAHDIM_05940
   KEGG R00514; MetaNetX MNXR96559

8. 2'-Deoxycytidine diphosphate:oxidized-thioredoxin 2'-oxidoreductase, EC 1.17.4.1
   CDP + trdrd => H2O + dCDP + trdox  (cytosol)
   Genes: MAHDIM_05965 and MAHDIM_05970
   KEGG R02024; MetaNetX MNXR104064

9. dCDP nucleotidohydrolase, EC 3.6.1.6
   H2O + dCDP => Phosphate + 2 H+ + dCMP  (cytosol)
   Genes: MAHDIM_05940
   KEGG R01667; MetaNetX MNXR101930

10. dCMP aminohydrolase, EC 3.5.4.12
   H2O + H+ + dCMP => NH3 + dUMP  (cytosol)
   Genes: MAHDIM_06500
   KEGG R01663; MetaNetX MNXR97185

11. ATP:dUMP phosphotransferase, EC 2.7.4.12, 2.7.4.13, 2.7.4.9
   H+ + ATP + dUMP <=> ADP + dUDP  (cytosol)
   Genes: MAHDIM_02620
   KEGG R02098; MetaNetX MNXR105160

12. 5,10-Methylenetetrahydrofolate:dUMP C-methyltransferase, EC 2.1.1.45
   5-10-Methylenetetrahydrofolate + dUMP => Dihydrofolate + dTMP  (cytosol)
   Genes: MAHDIM_08370
   KEGG R02101; MetaNetX MNXR104889

13. ATP:dTMP phosphotransferase, EC 2.7.4.12, 2.7.4.13, 2.7.4.9
   H+ + ATP + dTMP <=> ADP + dTDP  (cytosol)
   Genes: MAHDIM_02620 or MAHDIM_11015
   KEGG R02094; MetaNetX MNXR97804

14. dTDP phosphohydrolase, EC 3.6.1.6
   H2O + dTDP => Phosphate + 2 H+ + dTMP  (cytosol)
   Genes: MAHDIM_05940
   KEGG R02092; MetaNetX MNXR97807

15. TMDSf, EC 2.1.1.45
   5-10-Methylenetetrahydrofolate + dUMP + FMNH2 <=> H+ + FMN + Tetrahydrofolate + dTMP  (cytosol)
   Genes: MAHDIM_08370

16. 2'-Deoxyribonucleoside diphosphate:oxidized-thioredoxin 2'-oxidoreductase, EC 1.17.4.1
   H2O + trdox + 2'-Deoxyribonucleoside diphosphate <=> trdrd + Ribonucleoside diphosphate  (cytosol)
   Genes: MAHDIM_05965 and MAHDIM_05970
   KEGG R04294; MetaNetX MNXR108790

17. 2'-Deoxyadenosine 5'-diphosphate:oxidized-thioredoxin 2'-oxidoreductase, EC 1.17.4.1
   ADP + trdrd => H2O + dADP + trdox  (cytosol)
   Genes: MAHDIM_05965 and MAHDIM_05970
   KEGG R02017; MetaNetX MNXR104060

18. 2'-Deoxyguanosine 5'-diphosphate:oxidized-thioredoxin 2'-oxidoreductase, EC 1.17.4.1
   GDP + trdrd => H2O + dGDP + trdox  (cytosol)
   Genes: MAHDIM_05965 and MAHDIM_05970
   KEGG R02019; MetaNetX MNXR104062

19. NDPase, EC 3.6.1.6
   H2O + dGDP => Phosphate + 2 H+ + dGMP  (cytosol)
   Genes: MAHDIM_05940
   MetaNetX MNXR101929

20. 2'-Deoxyuridine 5'-diphosphate:oxidized-thioredoxin 2'-oxidoreductase, EC 1.17.4.1
   UDP + trdrd => H2O + dUDP + trdox  (cytosol)
   Genes: MAHDIM_05965 and MAHDIM_05970
   KEGG R02018; MetaNetX MNXR104066

21. Thiamin diphosphate phosphohydrolase, EC 3.6.1.15
   H2O + TPP => Phosphate + 2 H+ + Thiamine phosphate  (cytosol)
   Genes: MAHDIM_05940
   KEGG R00615; MetaNetX MNXR104756

22. ITP phosphohydrolase, EC 3.6.1.15
   H2O + ITP => Phosphate + H+ + IDP  (cytosol)
   Genes: MAHDIM_05940
   KEGG R00719; MetaNetX MNXR100892

23. IDP phosphohydrolase, EC 3.6.1.6
   H2O + IDP => Phosphate + 2 H+ + IMP  (cytosol)
   Genes: MAHDIM_05940
   KEGG R00961; MetaNetX MNXR100807

24. NTP phosphohydrolase, EC 3.6.1.15
   H2O + NTP => Phosphate + H+ + NDP  (cytosol)
   Genes: MAHDIM_05940
   KEGG R02319; MetaNetX MNXR107440

25. dUTP nucleotidohydrolase, EC 3.6.1.15
   H2O + dUTP => Phosphate + H+ + dUDP  (cytosol)
   Genes: MAHDIM_05940
   KEGG R02330; MetaNetX MNXR102047

26. nucleoside-triphosphatase (dITP), EC 3.6.1.15
   H2O + dITP => Phosphate + H+ + dIDP  (cytosol)
   Genes: MAHDIM_05940

27. nucleoside-triphosphatase (XTP), EC 3.6.1.15
   H2O + XTP => Phosphate + H+ + XDP  (cytosol)
   Genes: MAHDIM_05940
   MetaNetX MNXR102041

28. nucleoside triphosphate phosphohydrolase, EC 3.6.1.15
   H2O + dGTP => Phosphate + H+ + dGDP  (cytosol)
   Genes: MAHDIM_05940
   MetaNetX MNXR102044

29. dCMP deaminase (CMP), EC 3.5.4.12
   H2O + H+ + CMP => NH3 + UMP  (cytosol)
   Genes: MAHDIM_06500

30. nucleoside triphosphate phosphohydrolase, EC 3.6.1.15
   H2O + dATP => Phosphate + H+ + dADP  (cytosol)
   Genes: MAHDIM_05940
   MetaNetX MNXR102042

31. nucleoside triphosphate phosphohydrolase, EC 3.6.1.15
   H2O + dCTP => Phosphate + H+ + dCDP  (cytosol)
   Genes: MAHDIM_05940
   MetaNetX MNXR102046

32. NUCLEOSIDE-TRIPHOSPHATASE-RXN, EC 3.6.1.15
   H2O + TTP => Phosphate + H+ + dTDP  (cytosol)
   Genes: MAHDIM_05940